One subsystem of pairedModel_I3M17_Kbase.sbml_C1R06_Kbase (ashi198/FBA_analysis), a genome-scale metabolic model of an organism or community that the file does not name: 236 reactions (part 1 of 2).
The model file names no subsystems; reactions are grouped by the subsystem or pathway that their identifiers have in BiGG, VMH, KEGG or MetaCyc, so a group may be only a fragment of its pathway.

- H2O [extracellular space] ⇌ H2O [cytosol_0]. TRANS RXNBWI 115401cemaizeexpOH, no gene assigned. PROTEIN_ASSOCIATION:I3M17.fsa_assembly.RAST.CDS.113
- Glycerol [cytosol_0] ⇌ Glycerol [extracellular space]. RXN0 1683cemaizeexpGLYCEROL, no gene assigned. PROTEIN_ASSOCIATION:I3M17.fsa_assembly.RAST.CDS.4713
- ATP [cytosol_0] + H2O [cytosol_0] + Phosphate [extracellular space] → H plus [cytosol_0] + ADP [cytosol_0] + 2 Phosphate [cytosol_0]. phosphate transporting ATPase, no gene assigned. PROTEIN_ASSOCIATION:(I3M17.fsa_assembly.RAST.CDS.4719 or I3M17.fsa_assembly.RAST.CDS.2894 or I3M17.fsa_assembly.RAST.CDS.187 or I3M17.fsa_assembly.RAST.CDS.195 or I3M17.fsa_assembly.RAST.CDS.2197)
- H plus [extracellular space] + Nitrite [extracellular space] ⇌ H plus [cytosol_0] + Nitrite [cytosol_0]. nitrite transport in via proton symport reversible, no gene assigned. PROTEIN_ASSOCIATION:I3M17.fsa_assembly.RAST.CDS.3907
- 2 H plus [cytosol_0] + H2 [cytosol_0] + Ubiquinone 8 [cytosol_0] → 2 H plus [extracellular space] + Ubiquinol 8 [cytosol_0]. hydrogenase ubiquinone 8 2 protons periplasm, no gene assigned. PROTEIN_ASSOCIATION:I3M17.fsa_assembly.RAST.CDS.3728
- H plus [extracellular space] + Fumarate [extracellular space] → H plus [cytosol_0] + Fumarate [cytosol_0]. Transport of dicarboxylates extracellular, no gene assigned. PROTEIN_ASSOCIATION:((I3M17.fsa_assembly.RAST.CDS.5062 or I3M17.fsa_assembly.RAST.CDS.3642) or I3M17.fsa_assembly.RAST.CDS.3400)
- 4 H plus [extracellular space] + ADP [cytosol_0] + Phosphate [cytosol_0] ⇌ 3 H plus [cytosol_0] + ATP [cytosol_0] + H2O [cytosol_0]. F1 ATPase, no gene assigned. PROTEIN_ASSOCIATION:((I3M17.fsa_assembly.RAST.CDS.2272 and I3M17.fsa_assembly.RAST.CDS.2270 and I3M17.fsa_assembly.RAST.CDS.2271 and I3M17.fsa_assembly.RAST.CDS.2278 and I3M17.fsa_assembly.RAST.CDS.3479 and I3M17.fsa_assembly.RAST.CDS.3480) or I3M17.fsa_assembly.RAST.CDS.2273 or I3M17.fsa_assembly.RAST.CDS.2274 or I3M17.fsa_assembly.RAST.CDS.2275)
- H plus [extracellular space] + L Lactate [extracellular space] ⇌ H plus [cytosol_0] + L Lactate [cytosol_0]. L lactate reversible transport via proton symport, no gene assigned. PROTEIN_ASSOCIATION:I3M17.fsa_assembly.RAST.CDS.430
- H plus [cytosol_0] + Na plus [extracellular space] ⇌ H plus [extracellular space] + Na plus [cytosol_0]. TRANS RXNBWI 115525cemaizeexpNA plus, no gene assigned. PROTEIN_ASSOCIATION:(I3M17.fsa_assembly.RAST.CDS.1202 or (I3M17.fsa_assembly.RAST.CDS.1202 and I3M17.fsa_assembly.RAST.CDS.773) or (I3M17.fsa_assembly.RAST.CDS.90 or I3M17.fsa_assembly.RAST.CDS.2207))
- 2 H plus [extracellular space] + NADH [cytosol_0] + NADP [cytosol_0] → 2 H plus [cytosol_0] + NAD [cytosol_0] + NADPH [cytosol_0]. NADP transhydrogenase periplasm, no gene assigned. PROTEIN_ASSOCIATION:(I3M17.fsa_assembly.RAST.CDS.3764 or I3M17.fsa_assembly.RAST.CDS.3766 or I3M17.fsa_assembly.RAST.CDS.3765)
- 2 H plus [cytosol_0] + Menaquinol 8 [cytosol_0] + Nitrate [cytosol_0] → 2 H plus [extracellular space] + Nitrite [cytosol_0] + H2O [cytosol_0] + Menaquinone 8 [cytosol_0]. Nitrate reductase Menaquinol 8 periplasm, no gene assigned. PROTEIN_ASSOCIATION:(I3M17.fsa_assembly.RAST.CDS.3902 or I3M17.fsa_assembly.RAST.CDS.3906)
- H plus [extracellular space] + Nitrate [extracellular space] → H plus [cytosol_0] + Nitrate [cytosol_0]. nitrate transport in via proton symport, no gene assigned. PROTEIN_ASSOCIATION:I3M17.fsa_assembly.RAST.CDS.3907
- 2 H plus [cytosol_0] + Ubiquinol 8 [cytosol_0] + Nitrate [cytosol_0] → 2 H plus [extracellular space] + Nitrite [cytosol_0] + H2O [cytosol_0] + Ubiquinone 8 [cytosol_0]. Nitrate reductase Ubiquinol 8 periplasm, no gene assigned. PROTEIN_ASSOCIATION:I3M17.fsa_assembly.RAST.CDS.3906
- 3 H plus [extracellular space] + Nitrate [cytosol_0] + Cytochrome C red [cytosol_0] → Nitrite [cytosol_0] + H2O [cytosol_0] + Cytochrome C ox [cytosol_0]. Nitrate reductase cytochrome c type 2 protons translocated, no gene assigned. PROTEIN_ASSOCIATION:(I3M17.fsa_assembly.RAST.CDS.3901 or I3M17.fsa_assembly.RAST.CDS.3906 or I3M17.fsa_assembly.RAST.CDS.3902)
- H plus [extracellular space] + Adenosine [extracellular space] ⇌ H plus [cytosol_0] + Adenosine [cytosol_0]. TRANS RXN 203ce, no gene assigned. PROTEIN_ASSOCIATION:I3M17.fsa_assembly.RAST.CDS.962
- H plus [extracellular space] + Succinate [extracellular space] ⇌ H plus [cytosol_0] + Succinate [cytosol_0]. Transport of succinate extracellular, no gene assigned. PROTEIN_ASSOCIATION:((I3M17.fsa_assembly.RAST.CDS.5062 or I3M17.fsa_assembly.RAST.CDS.3642) or I3M17.fsa_assembly.RAST.CDS.3400)
- H plus [extracellular space] + Deoxyuridine [extracellular space] ⇌ H plus [cytosol_0] + Deoxyuridine [cytosol_0]. TRANS RXN 108Fcp, no gene assigned. PROTEIN_ASSOCIATION:I3M17.fsa_assembly.RAST.CDS.962
- H plus [extracellular space] + Inosine [extracellular space] ⇌ H plus [cytosol_0] + Inosine [cytosol_0]. TRANS RXNBWI 115572cemaizeexpINOSINE, no gene assigned. PROTEIN_ASSOCIATION:I3M17.fsa_assembly.RAST.CDS.962
- H plus [extracellular space] + Cytidine [extracellular space] ⇌ H plus [cytosol_0] + Cytidine [cytosol_0]. Transport of cytidine extracellular, no gene assigned. PROTEIN_ASSOCIATION:I3M17.fsa_assembly.RAST.CDS.962
- H plus [extracellular space] + Ca2 plus [cytosol_0] ⇌ H plus [cytosol_0] + Ca2 plus [extracellular space]. calcium transport inout via proton antiporter, no gene assigned. PROTEIN_ASSOCIATION:(I3M17.fsa_assembly.RAST.CDS.90 or I3M17.fsa_assembly.RAST.CDS.2207)
- H plus [extracellular space] + Thymidine [extracellular space] ⇌ H plus [cytosol_0] + Thymidine [cytosol_0]. Transport of thymidine extracellular, no gene assigned. PROTEIN_ASSOCIATION:I3M17.fsa_assembly.RAST.CDS.962
- H plus [extracellular space] + GLCN [extracellular space] ⇌ H plus [cytosol_0] + GLCN [cytosol_0]. D gluconate transport via proton symport reversible, no gene assigned. PROTEIN_ASSOCIATION:(I3M17.fsa_assembly.RAST.CDS.4612 or I3M17.fsa_assembly.RAST.CDS.4460)
- H plus [extracellular space] + K plus [extracellular space] ⇌ H plus [cytosol_0] + K plus [cytosol_0]. TRANS RXN 3ce, no gene assigned. PROTEIN_ASSOCIATION:(I3M17.fsa_assembly.RAST.CDS.3704 or I3M17.fsa_assembly.RAST.CDS.3705)
- 2.5 H plus [cytosol_0] + Ubiquinol 8 [cytosol_0] + 0.5 O2 [cytosol_0] → 2.5 H plus [extracellular space] + H2O [cytosol_0] + Ubiquinone 8 [cytosol_0]. cytochrome oxidase bo3 ubiquinol 8 25 protons, no gene assigned. PROTEIN_ASSOCIATION:((I3M17.fsa_assembly.RAST.CDS.3729 and I3M17.fsa_assembly.RAST.CDS.3728) or I3M17.fsa_assembly.RAST.CDS.2028)
- H plus [extracellular space] + Deoxyadenosine [extracellular space] ⇌ H plus [cytosol_0] + Deoxyadenosine [cytosol_0]. Transport of deoxyadenosine extracellular, no gene assigned. PROTEIN_ASSOCIATION:I3M17.fsa_assembly.RAST.CDS.962
- H plus [extracellular space] + Uridine [extracellular space] ⇌ H plus [cytosol_0] + Uridine [cytosol_0]. Uridine permease, no gene assigned. PROTEIN_ASSOCIATION:I3M17.fsa_assembly.RAST.CDS.962
- H plus [extracellular space] + Deoxycytidine [extracellular space] ⇌ H plus [cytosol_0] + Deoxycytidine [cytosol_0]. Transport of deoxycytidine extracellular, no gene assigned. PROTEIN_ASSOCIATION:I3M17.fsa_assembly.RAST.CDS.962
- H plus [extracellular space] + Xylose [extracellular space] ⇌ H plus [cytosol_0] + Xylose [cytosol_0]. D xylose transport in via proton symport, no gene assigned. PROTEIN_ASSOCIATION:(I3M17.fsa_assembly.RAST.CDS.2020 or I3M17.fsa_assembly.RAST.CDS.1129)
- H plus [extracellular space] + L Aspartate [extracellular space] ⇌ H plus [cytosol_0] + L Aspartate [cytosol_0]. TRANS RXNBWI 115637cemaizeexpL ASPARTATE, no gene assigned. PROTEIN_ASSOCIATION:I3M17.fsa_assembly.RAST.CDS.4139
- H plus [extracellular space] + Deoxyguanosine [extracellular space] ⇌ H plus [cytosol_0] + Deoxyguanosine [cytosol_0]. deoxyguanosine transport in via proton symport periplasm, no gene assigned. PROTEIN_ASSOCIATION:I3M17.fsa_assembly.RAST.CDS.962
- H plus [extracellular space] + Glucuronate [extracellular space] ⇌ H plus [cytosol_0] + Glucuronate [cytosol_0]. D glucuronate transport via proton symport reversible, no gene assigned. PROTEIN_ASSOCIATION:I3M17.fsa_assembly.RAST.CDS.4362
- H plus [extracellular space] + Deoxyinosine [extracellular space] ⇌ H plus [cytosol_0] + Deoxyinosine [cytosol_0]. TRANS RXN 108Ecp, no gene assigned. PROTEIN_ASSOCIATION:I3M17.fsa_assembly.RAST.CDS.962
- H plus [extracellular space] + D Galacturonate [extracellular space] ⇌ H plus [cytosol_0] + D Galacturonate [cytosol_0]. D galacturonate transport via proton symport reversible, no gene assigned. PROTEIN_ASSOCIATION:I3M17.fsa_assembly.RAST.CDS.4362
- H plus [extracellular space] + K plus [extracellular space] + Zn2 plus [cytosol_0] ⇌ H plus [cytosol_0] + K plus [cytosol_0] + Zn2 plus [extracellular space]. ZN2t4, no gene assigned. PROTEIN_ASSOCIATION:I3M17.fsa_assembly.RAST.CDS.2877
- H plus [extracellular space] + Cd2 plus [cytosol_0] + K plus [extracellular space] ⇌ H plus [cytosol_0] + Cd2 plus [extracellular space] + K plus [cytosol_0]. cadminum transport out via antiport, no gene assigned. PROTEIN_ASSOCIATION:I3M17.fsa_assembly.RAST.CDS.2877
- H plus [extracellular space] + D Malate [extracellular space] ⇌ H plus [cytosol_0] + D Malate [cytosol_0]. D malate transport in via proton symport, no gene assigned. PROTEIN_ASSOCIATION:I3M17.fsa_assembly.RAST.CDS.3400
- 2 H plus [cytosol_0] + 0.5 O2 [cytosol_0] + Menaquinol 8 [cytosol_0] → 2 H plus [extracellular space] + H2O [cytosol_0] + Menaquinone 8 [cytosol_0]. cytochrome oxidase bd menaquinol 8 2 protons periplasm, no gene assigned. PROTEIN_ASSOCIATION:(I3M17.fsa_assembly.RAST.CDS.3728 or I3M17.fsa_assembly.RAST.CDS.3729 or I3M17.fsa_assembly.RAST.CDS.2028)
- H plus [extracellular space] + L Glutamate [extracellular space] ⇌ H plus [cytosol_0] + L Glutamate [cytosol_0]. TRANS RXNBWI 115637cemaizeexpGLT, no gene assigned. PROTEIN_ASSOCIATION:I3M17.fsa_assembly.RAST.CDS.4139
- L Glutamate [extracellular space] + Na plus [extracellular space] ⇌ L Glutamate [cytosol_0] + Na plus [cytosol_0]. Na plus glutamate symport, no gene assigned. PROTEIN_ASSOCIATION:(I3M17.fsa_assembly.RAST.CDS.4139 or I3M17.fsa_assembly.RAST.CDS.3149)
- H plus [extracellular space] + L Fucose [extracellular space] ⇌ H plus [cytosol_0] + L Fucose [cytosol_0]. L fucose transport via proton symport, no gene assigned. PROTEIN_ASSOCIATION:I3M17.fsa_assembly.RAST.CDS.2848
- H plus [extracellular space] + Sulfate [extracellular space] ⇌ H plus [cytosol_0] + Sulfate [cytosol_0]. sulfate transport in via proton symport, no gene assigned. PROTEIN_ASSOCIATION:(I3M17.fsa_assembly.RAST.CDS.704 or I3M17.fsa_assembly.RAST.CDS.835)
- H plus [extracellular space] + Choline [extracellular space] ⇌ H plus [cytosol_0] + Choline [cytosol_0]. TRANS RXN 99cp, no gene assigned. PROTEIN_ASSOCIATION:I3M17.fsa_assembly.RAST.CDS.4514
- H plus [extracellular space] + L Tyrosine [extracellular space] ⇌ H plus [cytosol_0] + L Tyrosine [cytosol_0]. TRANS RXNBWI 115637cemaizeexpTYR, no gene assigned. PROTEIN_ASSOCIATION:Unknown
- H plus [extracellular space] + Thiamin [extracellular space] ⇌ H plus [cytosol_0] + Thiamin [cytosol_0]. Thiamine transporter, no gene assigned. PROTEIN_ASSOCIATION:Unknown
- H plus [extracellular space] + L Tryptophan [extracellular space] ⇌ H plus [cytosol_0] + L Tryptophan [cytosol_0]. TRANS RXNBWI 115637cemaizeexpTRP, no gene assigned. PROTEIN_ASSOCIATION:Unknown
- H plus [extracellular space] + L Asparagine [extracellular space] ⇌ H plus [cytosol_0] + L Asparagine [cytosol_0]. TRANS RXNBWI 115637cemaizeexpASN, no gene assigned. PROTEIN_ASSOCIATION:Unknown
- H plus [extracellular space] + L Leucine [extracellular space] ⇌ H plus [cytosol_0] + L Leucine [cytosol_0]. TRANS RXNBWI 115637cemaizeexpLEU, no gene assigned. PROTEIN_ASSOCIATION:Unknown
- H plus [extracellular space] + L Phenylalanine [extracellular space] ⇌ H plus [cytosol_0] + L Phenylalanine [cytosol_0]. TRANS RXNBWI 115637cemaizeexpPHE, no gene assigned. PROTEIN_ASSOCIATION:Unknown
- H plus [extracellular space] + L Histidine [extracellular space] ⇌ H plus [cytosol_0] + L Histidine [cytosol_0]. TRANS RXNBWI 115637cemaizeexpHIS, no gene assigned. PROTEIN_ASSOCIATION:Unknown
- H plus [extracellular space] + PAN [extracellular space] ⇌ H plus [cytosol_0] + PAN [cytosol_0]. Pantothenate reversible transport via proton symport, no gene assigned. PROTEIN_ASSOCIATION:Unknown
- H plus [extracellular space] + L Serine [extracellular space] ⇌ H plus [cytosol_0] + L Serine [cytosol_0]. TRANS RXNBWI 115637cemaizeexpSER, no gene assigned. PROTEIN_ASSOCIATION:Unknown
- H plus [extracellular space] + L Threonine [extracellular space] ⇌ H plus [cytosol_0] + L Threonine [cytosol_0]. TRANS RXNBWI 115637cemaizeexpTHR, no gene assigned. PROTEIN_ASSOCIATION:Unknown
- H plus [extracellular space] + L Proline [extracellular space] ⇌ H plus [cytosol_0] + L Proline [cytosol_0]. TRANS RXNBWI 115637cemaizeexpPRO, no gene assigned. PROTEIN_ASSOCIATION:Unknown
- H plus [extracellular space] + L Cysteine [extracellular space] ⇌ H plus [cytosol_0] + L Cysteine [cytosol_0]. TRANS RXNBWI 115637cemaizeexpCYS, no gene assigned. PROTEIN_ASSOCIATION:Unknown
- H plus [extracellular space] + Putrescine [extracellular space] ⇌ H plus [cytosol_0] + Putrescine [cytosol_0]. Transport of putrescine extracellular, no gene assigned. PROTEIN_ASSOCIATION:Unknown
- H plus [extracellular space] + L Arginine [extracellular space] ⇌ H plus [cytosol_0] + L Arginine [cytosol_0]. TRANS RXNBWI 115637cemaizeexpARG, no gene assigned. PROTEIN_ASSOCIATION:Unknown
- Ornithine [cytosol_0] + L Arginine [extracellular space] ⇌ L Arginine [cytosol_0] + Ornithine [extracellular space]. arginineornithine antiporter periplasm, no gene assigned. PROTEIN_ASSOCIATION:I3M17.fsa_assembly.RAST.CDS.3223
- H plus [extracellular space] + L Glutamine [extracellular space] ⇌ H plus [cytosol_0] + L Glutamine [cytosol_0]. TRANS RXNBWI 115637cemaizeexpGLN, no gene assigned. PROTEIN_ASSOCIATION:Unknown
- H plus [extracellular space] + L Valine [extracellular space] ⇌ H plus [cytosol_0] + L Valine [cytosol_0]. TRANS RXNBWI 115637cemaizeexpVAL, no gene assigned. PROTEIN_ASSOCIATION:Unknown
- H plus [extracellular space] + L Methionine [extracellular space] ⇌ H plus [cytosol_0] + L Methionine [cytosol_0]. TRANS RXNBWI 115637cemaizeexpMET, no gene assigned. PROTEIN_ASSOCIATION:Unknown
- H plus [extracellular space] + L Alanine [extracellular space] ⇌ H plus [cytosol_0] + L Alanine [cytosol_0]. TRANS RXNBWI 115637cemaizeexpL ALPHA ALANINE, no gene assigned. PROTEIN_ASSOCIATION:Unknown
- H plus [extracellular space] + Riboflavin [extracellular space] ⇌ H plus [cytosol_0] + Riboflavin [cytosol_0]. riboflavin transport in via proton symport, no gene assigned. PROTEIN_ASSOCIATION:Unknown
- H plus [extracellular space] + Glycine [extracellular space] ⇌ H plus [cytosol_0] + Glycine [cytosol_0]. TRANS RXNBWI 115637cemaizeexpGLY, no gene assigned. PROTEIN_ASSOCIATION:Unknown
- H plus [extracellular space] + BIOT [extracellular space] ⇌ H plus [cytosol_0] + BIOT [cytosol_0]. Biotin uptake, no gene assigned. PROTEIN_ASSOCIATION:Unknown
- H plus [extracellular space] + L Isoleucine [extracellular space] ⇌ H plus [cytosol_0] + L Isoleucine [cytosol_0]. TRANS RXNBWI 115637cemaizeexpILE, no gene assigned. PROTEIN_ASSOCIATION:Unknown
- H plus [extracellular space] + L Lysine [cytosol_0] ⇌ H plus [cytosol_0] + L Lysine [extracellular space]. L lysine transport out via proton antiport reversible, no gene assigned. PROTEIN_ASSOCIATION:Unknown
- H plus [extracellular space] + Folate [extracellular space] ⇌ H plus [cytosol_0] + Folate [cytosol_0]. folate transport via proton simport, no gene assigned. PROTEIN_ASSOCIATION:Unknown
- H plus [extracellular space] + S Adenosyl L methionine [extracellular space] ⇌ H plus [cytosol_0] + S Adenosyl L methionine [cytosol_0]. S adenosylmethionine permease SAM3, no gene assigned. PROTEIN_ASSOCIATION:Unknown
- H plus [extracellular space] + Spermidine [cytosol_0] ⇌ H plus [cytosol_0] + Spermidine [extracellular space]. spermidine transport in via proton antiport, no gene assigned. PROTEIN_ASSOCIATION:Unknown
- H plus [cytosol_0] + Co2 plus [extracellular space] → H plus [extracellular space] + Co2 plus [cytosol_0]. cobalt Co plus 2 transport out via proton antiport periplasm, no gene assigned. PROTEIN_ASSOCIATION:Unknown
- H plus [extracellular space] + Myristic acid [extracellular space] → H plus [cytosol_0] + Myristic acid [cytosol_0]. Tetradecanoate transport via proton symport, no gene assigned. PROTEIN_ASSOCIATION:Unknown
- H plus [extracellular space] + Mn2 plus [extracellular space] → H plus [cytosol_0] + Mn2 plus [cytosol_0]. manganese transport in via proton symport, no gene assigned. PROTEIN_ASSOCIATION:Unknown
- K plus [cytosol_0] → K plus [extracellular space]. TRANS RXN 187ce, no gene assigned. PROTEIN_ASSOCIATION:(I3M17.fsa_assembly.RAST.CDS.2647 or I3M17.fsa_assembly.RAST.CDS.4342 or I3M17.fsa_assembly.RAST.CDS.4861 or I3M17.fsa_assembly.RAST.CDS.4723 or I3M17.fsa_assembly.RAST.CDS.3299 or I3M17.fsa_assembly.RAST.CDS.4233 or I3M17.fsa_assembly.RAST.CDS.2096)
- 3 Na plus [extracellular space] + Phosphate [extracellular space] → Phosphate [cytosol_0] + 3 Na plus [cytosol_0]. phosphate transport inout via three Na plus symporter, no gene assigned. PROTEIN_ASSOCIATION:I3M17.fsa_assembly.RAST.CDS.2590
- O2 [extracellular space] → O2 [cytosol_0]. TRANS RXNAVI 26568ce, no gene assigned. PROTEIN_ASSOCIATION:Unknown
- CO2 [extracellular space] ⇌ CO2 [cytosol_0]. CO2 transporter via diffusion, no gene assigned. PROTEIN_ASSOCIATION:Unknown
- Phosphoenolpyruvate [cytosol_0] + D Glucose [extracellular space] → Pyruvate [cytosol_0] + D glucose 6 phosphate [cytosol_0]. D glucose transport via PEP Pyr PTS, no gene assigned. PROTEIN_ASSOCIATION:Unknown
- ATP [cytosol_0] + H2O [cytosol_0] + Pb [cytosol_0] → H plus [cytosol_0] + ADP [cytosol_0] + Phosphate [cytosol_0] + Pb [extracellular space]. Lead Pb plus 2 ABC transporter, no gene assigned. PROTEIN_ASSOCIATION:(I3M17.fsa_assembly.RAST.CDS.2538 or I3M17.fsa_assembly.RAST.CDS.4559 or I3M17.fsa_assembly.RAST.CDS.2697)
- ATP [cytosol_0] + H2O [cytosol_0] + Cd2 plus [cytosol_0] → H plus [cytosol_0] + ADP [cytosol_0] + Phosphate [cytosol_0] + Cd2 plus [extracellular space]. Cadmium translocating P type ATPase, no gene assigned. PROTEIN_ASSOCIATION:(I3M17.fsa_assembly.RAST.CDS.2538 or I3M17.fsa_assembly.RAST.CDS.4559 or I3M17.fsa_assembly.RAST.CDS.2697)
- ATP [cytosol_0] + H2O [cytosol_0] + Cbl [extracellular space] → H plus [cytosol_0] + ADP [cytosol_0] + Phosphate [cytosol_0] + Cbl [cytosol_0]. ABC 5 RXNcp, no gene assigned. PROTEIN_ASSOCIATION:(I3M17.fsa_assembly.RAST.CDS.1680 or I3M17.fsa_assembly.RAST.CDS.1678 or I3M17.fsa_assembly.RAST.CDS.1679 or I3M17.fsa_assembly.RAST.CDS.1677)
- H2O [cytosol_0] + D Glucose [cytosol_0] + Ubiquinone 8 [extracellular space] → H plus [cytosol_0] + GLCN [cytosol_0] + Ubiquinol 8 [extracellular space]. Glucose dehydrogenase ubiquinone 8 as acceptor periplasm, no gene assigned. PROTEIN_ASSOCIATION:(I3M17.fsa_assembly.RAST.CDS.3846 or I3M17.fsa_assembly.RAST.CDS.4105 or I3M17.fsa_assembly.RAST.CDS.281 or I3M17.fsa_assembly.RAST.CDS.3037)
- NH3 [extracellular space] ⇌ NH3 [cytosol_0]. TRANS RXN 173ce, no gene assigned. PROTEIN_ASSOCIATION:(I3M17.fsa_assembly.RAST.CDS.2886 or I3M17.fsa_assembly.RAST.CDS.4375)
- Nicotinamide ribonucleotide [extracellular space] ⇌ Nicotinamide ribonucleotide [cytosol_0]. NMN permease periplasm, no gene assigned. PROTEIN_ASSOCIATION:I3M17.fsa_assembly.RAST.CDS.2433
- ATP [cytosol_0] + H2O [cytosol_0] + Heme [extracellular space] → H plus [cytosol_0] + ADP [cytosol_0] + Phosphate [cytosol_0] + Heme [cytosol_0]. Heme transport via ABC system, no gene assigned. PROTEIN_ASSOCIATION:(I3M17.fsa_assembly.RAST.CDS.4697 or I3M17.fsa_assembly.RAST.CDS.4683)
- ATP [cytosol_0] + H2O [cytosol_0] + Mg [extracellular space] → H plus [cytosol_0] + ADP [cytosol_0] + Phosphate [cytosol_0] + Mg [cytosol_0]. Mg2 plus importing ATPase, no gene assigned. PROTEIN_ASSOCIATION:Unknown
- Fe2 plus [cytosol_0] ⇌ Fe2 plus [extracellular space]. iron II transport via diffusion extracellular to periplasm, no gene assigned. PROTEIN_ASSOCIATION:I3M17.fsa_assembly.RAST.CDS.1730
- ATP [cytosol_0] + H2O [cytosol_0] + fe3 [extracellular space] → H plus [cytosol_0] + ADP [cytosol_0] + Phosphate [cytosol_0] + fe3 [cytosol_0]. ATP phosphohydrolase ferric ion transporting, no gene assigned. PROTEIN_ASSOCIATION:Unknown
- Cl [cytosol_0] ⇌ Cl [extracellular space]. chloride Cl 1 transport via diffusion extracellular to periplasm, no gene assigned. PROTEIN_ASSOCIATION:(I3M17.fsa_assembly.RAST.CDS.3755 or I3M17.fsa_assembly.RAST.CDS.3755)
- ATP [cytosol_0] + H2O [cytosol_0] + Hg2 plus [cytosol_0] → H plus [cytosol_0] + ADP [cytosol_0] + Phosphate [cytosol_0] + Hg2 plus [extracellular space]. Mercury Hg plus 2 ABC transporter periplasm, no gene assigned. PROTEIN_ASSOCIATION:(I3M17.fsa_assembly.RAST.CDS.2538 or I3M17.fsa_assembly.RAST.CDS.4559 or I3M17.fsa_assembly.RAST.CDS.2697)
- ATP [cytosol_0] + H2O [cytosol_0] + Vitamin B12 [extracellular space] → H plus [cytosol_0] + ADP [cytosol_0] + Phosphate [cytosol_0] + Vitamin B12 [cytosol_0]. Vitamin ABC transport, no gene assigned. PROTEIN_ASSOCIATION:(I3M17.fsa_assembly.RAST.CDS.1678 or I3M17.fsa_assembly.RAST.CDS.1679 or I3M17.fsa_assembly.RAST.CDS.1677)
- Methanol [extracellular space] ⇌ Methanol [cytosol_0]. Methanol diffusion, no gene assigned. PROTEIN_ASSOCIATION:Unknown
- ATP [cytosol_0] + H2O [cytosol_0] + Calomide [extracellular space] → H plus [cytosol_0] + ADP [cytosol_0] + Phosphate [cytosol_0] + Calomide [cytosol_0]. Adenosylcobalamin transport via ABC system periplasm, no gene assigned. PROTEIN_ASSOCIATION:(I3M17.fsa_assembly.RAST.CDS.1678 or I3M17.fsa_assembly.RAST.CDS.1679 or I3M17.fsa_assembly.RAST.CDS.1677)
- Pyridoxal [extracellular space] ⇌ Pyridoxal [cytosol_0]. Pyridoxal transport, no gene assigned. PROTEIN_ASSOCIATION:Unknown
- Niacin [extracellular space] ⇌ Niacin [cytosol_0]. Nicotinate transport Plasma membrane, no gene assigned. PROTEIN_ASSOCIATION:Unknown
- octadecenoate [extracellular space] → octadecenoate [cytosol_0]. Octadecenoate n C18 1 transport via facilitated irreversible diffusion extracellular to periplasm, no gene assigned. PROTEIN_ASSOCIATION:Unknown
- ddca [extracellular space] → ddca [cytosol_0]. Fatty acid dodecanoate transport via facilitated irreversible diffusion extracellular to periplasm, no gene assigned. PROTEIN_ASSOCIATION:Unknown
- 1 2 Diacyl sn glycerol dioctadecanoyl [extracellular space] → 1 2 Diacyl sn glycerol dioctadecanoyl [cytosol_0]. 1 2 diacylglycerol transport via flipping periplasm to cytoplasm n C18 0, no gene assigned. PROTEIN_ASSOCIATION:Unknown
- H2O [extracellular space] ⇌ H2O [cytosol_0]. TRANS RXNBWI 115401cemaizeexpOH, no gene assigned. PROTEIN_ASSOCIATION:Unknown
- ATP [cytosol_0] + H2O [cytosol_0] + Phosphate [extracellular space] → H plus [cytosol_0] + ADP [cytosol_0] + 2 Phosphate [cytosol_0]. phosphate transporting ATPase, no gene assigned. PROTEIN_ASSOCIATION:(C1R06.fsa_assembly.RAST.CDS.4146 or C1R06.fsa_assembly.RAST.CDS.4145 or C1R06.fsa_assembly.RAST.CDS.4143 or C1R06.fsa_assembly.RAST.CDS.4055 or C1R06.fsa_assembly.RAST.CDS.4144)
- 2 H plus [cytosol_0] + H2 [cytosol_0] + Ubiquinone 8 [cytosol_0] → 2 H plus [extracellular space] + Ubiquinol 8 [cytosol_0]. hydrogenase ubiquinone 8 2 protons periplasm, no gene assigned. PROTEIN_ASSOCIATION:C1R06.fsa_assembly.RAST.CDS.2539
- H plus [extracellular space] + Fumarate [extracellular space] → H plus [cytosol_0] + Fumarate [cytosol_0]. Transport of dicarboxylates extracellular, no gene assigned. PROTEIN_ASSOCIATION:(C1R06.fsa_assembly.RAST.CDS.2887 or C1R06.fsa_assembly.RAST.CDS.2447 or C1R06.fsa_assembly.RAST.CDS.2080 or C1R06.fsa_assembly.RAST.CDS.1490 or C1R06.fsa_assembly.RAST.CDS.850 or C1R06.fsa_assembly.RAST.CDS.254 or C1R06.fsa_assembly.RAST.CDS.279 or C1R06.fsa_assembly.RAST.CDS.3227 or C1R06.fsa_assembly.RAST.CDS.3494)
- ADP [cytosol_0] + Phosphate [cytosol_0] + 4 H plus [extracellular space] ⇌ 3 H plus [cytosol_0] + ATP [cytosol_0] + H2O [cytosol_0]. F1 ATPase, no gene assigned. PROTEIN_ASSOCIATION:((C1R06.fsa_assembly.RAST.CDS.4091 and C1R06.fsa_assembly.RAST.CDS.4099 and C1R06.fsa_assembly.RAST.CDS.4098 and C1R06.fsa_assembly.RAST.CDS.4095 and C1R06.fsa_assembly.RAST.CDS.4096 and C1R06.fsa_assembly.RAST.CDS.4097) or C1R06.fsa_assembly.RAST.CDS.4094 or C1R06.fsa_assembly.RAST.CDS.4093 or C1R06.fsa_assembly.RAST.CDS.4092)
- H plus [cytosol_0] + Na plus [extracellular space] ⇌ H plus [extracellular space] + Na plus [cytosol_0]. TRANS RXNBWI 115525cemaizeexpNA plus, no gene assigned. PROTEIN_ASSOCIATION:(C1R06.fsa_assembly.RAST.CDS.1319 or C1R06.fsa_assembly.RAST.CDS.2601 or (C1R06.fsa_assembly.RAST.CDS.2527 or C1R06.fsa_assembly.RAST.CDS.2844) or C1R06.fsa_assembly.RAST.CDS.2416 or (C1R06.fsa_assembly.RAST.CDS.3654 or C1R06.fsa_assembly.RAST.CDS.2921))
- 2 H plus [extracellular space] + NADP [cytosol_0] + NADH [cytosol_0] → 2 H plus [cytosol_0] + NADPH [cytosol_0] + NAD [cytosol_0]. NADP transhydrogenase periplasm, no gene assigned. PROTEIN_ASSOCIATION:C1R06.fsa_assembly.RAST.CDS.2865
- 2 H plus [cytosol_0] + Menaquinol 8 [cytosol_0] + Nitrate [cytosol_0] → 2 H plus [extracellular space] + H2O [cytosol_0] + Nitrite [cytosol_0] + Menaquinone 8 [cytosol_0]. Nitrate reductase Menaquinol 8 periplasm, no gene assigned. PROTEIN_ASSOCIATION:((C1R06.fsa_assembly.RAST.CDS.3295 or C1R06.fsa_assembly.RAST.CDS.3294) or C1R06.fsa_assembly.RAST.CDS.3297)
- 3 H plus [extracellular space] + Nitrate [cytosol_0] + Cytochrome C red [cytosol_0] → H2O [cytosol_0] + Nitrite [cytosol_0] + Cytochrome C ox [cytosol_0]. Nitrate reductase cytochrome c type 2 protons translocated, no gene assigned. PROTEIN_ASSOCIATION:(C1R06.fsa_assembly.RAST.CDS.3296 or C1R06.fsa_assembly.RAST.CDS.3297 or (C1R06.fsa_assembly.RAST.CDS.3295 or C1R06.fsa_assembly.RAST.CDS.3294))
- H plus [extracellular space] + Succinate [extracellular space] ⇌ H plus [cytosol_0] + Succinate [cytosol_0]. Transport of succinate extracellular, no gene assigned. PROTEIN_ASSOCIATION:(C1R06.fsa_assembly.RAST.CDS.3494 or C1R06.fsa_assembly.RAST.CDS.3227 or C1R06.fsa_assembly.RAST.CDS.254 or C1R06.fsa_assembly.RAST.CDS.850 or C1R06.fsa_assembly.RAST.CDS.279 or C1R06.fsa_assembly.RAST.CDS.1490 or C1R06.fsa_assembly.RAST.CDS.2447 or C1R06.fsa_assembly.RAST.CDS.2080 or C1R06.fsa_assembly.RAST.CDS.2887)
- 2 H plus [cytosol_0] + Ubiquinol 8 [cytosol_0] + Nitrate [cytosol_0] → 2 H plus [extracellular space] + H2O [cytosol_0] + Ubiquinone 8 [cytosol_0] + Nitrite [cytosol_0]. Nitrate reductase Ubiquinol 8 periplasm, no gene assigned. PROTEIN_ASSOCIATION:C1R06.fsa_assembly.RAST.CDS.3297
- H plus [extracellular space] + Inosine [extracellular space] ⇌ H plus [cytosol_0] + Inosine [cytosol_0]. TRANS RXNBWI 115572cemaizeexpINOSINE, no gene assigned. PROTEIN_ASSOCIATION:C1R06.fsa_assembly.RAST.CDS.736
- H plus [cytosol_0] + L Lactate [cytosol_0] → H plus [extracellular space] + L Lactate [extracellular space]. L lactate reversible transport via proton symport, no gene assigned. PROTEIN_ASSOCIATION:Unknown
- H plus [extracellular space] + Cytidine [extracellular space] ⇌ H plus [cytosol_0] + Cytidine [cytosol_0]. Transport of cytidine extracellular, no gene assigned. PROTEIN_ASSOCIATION:C1R06.fsa_assembly.RAST.CDS.736
- PPi [cytosol_0] + H plus [cytosol_0] → H plus [extracellular space] + PPi [extracellular space]. phosphate ABC transporter permease protein, no gene assigned. PROTEIN_ASSOCIATION:(C1R06.fsa_assembly.RAST.CDS.1945 or C1R06.fsa_assembly.RAST.CDS.818)
- H plus [extracellular space] + Ca2 plus [cytosol_0] ⇌ H plus [cytosol_0] + Ca2 plus [extracellular space]. calcium transport inout via proton antiporter, no gene assigned. PROTEIN_ASSOCIATION:C1R06.fsa_assembly.RAST.CDS.2416
- H plus [extracellular space] + Thymidine [extracellular space] ⇌ H plus [cytosol_0] + Thymidine [cytosol_0]. Transport of thymidine extracellular, no gene assigned. PROTEIN_ASSOCIATION:C1R06.fsa_assembly.RAST.CDS.736
- H plus [extracellular space] + K plus [extracellular space] ⇌ H plus [cytosol_0] + K plus [cytosol_0]. TRANS RXN 3ce, no gene assigned. PROTEIN_ASSOCIATION:(C1R06.fsa_assembly.RAST.CDS.2495 or (C1R06.fsa_assembly.RAST.CDS.3048 or C1R06.fsa_assembly.RAST.CDS.2494))
- H plus [extracellular space] + Deoxyadenosine [extracellular space] ⇌ H plus [cytosol_0] + Deoxyadenosine [cytosol_0]. Transport of deoxyadenosine extracellular, no gene assigned. PROTEIN_ASSOCIATION:C1R06.fsa_assembly.RAST.CDS.736
- H plus [extracellular space] + Uridine [extracellular space] ⇌ H plus [cytosol_0] + Uridine [cytosol_0]. Uridine permease, no gene assigned. PROTEIN_ASSOCIATION:C1R06.fsa_assembly.RAST.CDS.736
- H plus [extracellular space] + L Aspartate [extracellular space] ⇌ H plus [cytosol_0] + L Aspartate [cytosol_0]. TRANS RXNBWI 115637cemaizeexpL ASPARTATE, no gene assigned. PROTEIN_ASSOCIATION:C1R06.fsa_assembly.RAST.CDS.1604
- H plus [extracellular space] + L Alanine [extracellular space] ⇌ H plus [cytosol_0] + L Alanine [cytosol_0]. TRANS RXNBWI 115637cemaizeexpL ALPHA ALANINE, no gene assigned. PROTEIN_ASSOCIATION:C1R06.fsa_assembly.RAST.CDS.348
- Na plus [extracellular space] + L Alanine [extracellular space] ⇌ Na plus [cytosol_0] + L Alanine [cytosol_0]. Alanine Sodium symporter, no gene assigned. PROTEIN_ASSOCIATION:C1R06.fsa_assembly.RAST.CDS.348
- L Proline [extracellular space] + Na plus [extracellular space] ⇌ L Proline [cytosol_0] + Na plus [cytosol_0]. Na plus Proline L symporter, no gene assigned. PROTEIN_ASSOCIATION:C1R06.fsa_assembly.RAST.CDS.1827
- H plus [extracellular space] + L Proline [extracellular space] ⇌ H plus [cytosol_0] + L Proline [cytosol_0]. TRANS RXNBWI 115637cemaizeexpPRO, no gene assigned. PROTEIN_ASSOCIATION:Unknown
- H plus [extracellular space] + XAN [extracellular space] ⇌ H plus [cytosol_0] + XAN [cytosol_0]. TRANS RXN 206ce, no gene assigned. PROTEIN_ASSOCIATION:C1R06.fsa_assembly.RAST.CDS.3473

Subsystem: Transport